Atrazine degradation - Pseudomonas simiae PICF7
KEGG pathway pff00791
Organism: Pseudomonas simiae PICF7 (Prokaryotes > Bacteria > other Gammaproteobacteria > Pseudomonas)
Projected from a reference pathway through KEGG orthologs, so not all of it need apply to this organism.
Only part of this genome's gene assignments is listed here.
Class: Metabolism > Xenobiotics biodegradation and metabolism

Reactions
Urea => CO2. Urea + H2O <=> CO2 + 2 Ammonia (R00131, EC 3.5.1.5). Catalysed by urease subunit alpha: ureC (PFLUOLIPICF705475); urease subunit beta: ureB (PFLUOLIPICF705470); urease subunit gamma: ureA (PFLUOLIPICF705455).
Urea => HCO3-. Urea + 2 H2O <=> HCO3- + 2 Ammonia (R13420, EC 3.5.1.5). Catalysed by urease subunit alpha: ureC; urease subunit beta: ureB; urease subunit gamma: ureA.
